Fructose and mannose metabolism in Lacticaseibacillus paracasei subsp. paracasei Lpp225
Subsystem of Lactobacillus paracasei subsp. paracasei Lpp225 (Tjmoutinho/Lactobacillus), a genome-scale metabolic model of Lacticaseibacillus paracasei subsp. paracasei Lpp225. It holds 8 reactions and 12 genes.
The model file names no subsystems; reactions are grouped by the subsystem or pathway that their identifiers have in BiGG, VMH, KEGG or MetaCyc, so a group may be only a fragment of its pathway.

- NADPH + H+ + L-Sorbose 1P <=> NADP + Sorbitol 6-phosphate in the cytosol. rxn02313 (EC 1.1.1.-), encoded by 1256225_._3_._peg_._2216.
- NAD + Sorbitol 6-phosphate <=> NADH + H+ + D-fructose-6-phosphate in the cytosol. D-sorbitol-6-phosphate:NAD 2-oxidoreductase (EC 1.1.1.140), encoded by 1256225_._3_._peg_._2228 or 1256225_._3_._peg_._2228.
- ATP + L-Fucose <=> ADP + H+ + L-Fucose 1-phosphate in the cytosol. ATP:6-deoxy-L-galactose 1-phosphotransferase (EC 2.7.1.52), encoded by 1256225_._3_._peg_._179.
- ATP + D-Fructose <=> ADP + H+ + D-fructose-1-phosphate in the cytosol. ATP:D-fructose 1-phosphotransferase (EC 2.7.1.3), encoded by 1256225_._3_._peg_._819.
- ATP + D-fructose-1-phosphate <=> ADP + H+ + D-fructose-1,6-bisphosphate in the cytosol. ATP:D-fructose-1-phosphate 6-phosphotransferase (EC 2.7.1.56), encoded by ((1256225_._3_._peg_._1242 or 1256225_._3_._peg_._456) and 1256225_._3_._peg_._179) or 1256225_._3_._peg_._1230.
- D-fructose-1-phosphate <=> Glycerone-phosphate + D-Glyceraldehyde in the cytosol. D-Fructose 1-phosphate D-glyceraldehyde-3-phosphate-lyase (EC 4.1.2.13), encoded by 1256225_._3_._peg_._1492 or 1256225_._3_._peg_._597.
- L-Rhamnulose 1-phosphate <=> Glycerone-phosphate + L-Lactaldehyde in the cytosol. L-Rhamnulose-1-phosphate lactaldehyde-lyase (EC 4.1.2.19), encoded by 1256225_._3_._peg_._1502 or 1256225_._3_._peg_._1741.
- D-mannose-6-phosphate <=> D-Mannose1-phosphate in the cytosol. D-Mannose 6-phosphate 1,6-phosphomutase (EC 5.4.2.8), encoded by 1256225_._3_._peg_._1873.

Genes: 1256225_._3_._peg_._1242, 1256225_._3_._peg_._456, 1256225_._3_._peg_._179, 1256225_._3_._peg_._1230, 1256225_._3_._peg_._2228, 1256225_._3_._peg_._2216, 1256225_._3_._peg_._819, 1256225_._3_._peg_._1492, 1256225_._3_._peg_._597, 1256225_._3_._peg_._1502, 1256225_._3_._peg_._1741, 1256225_._3_._peg_._1873